Organism: Mus musculus
Category: Metabolite Pathway / Metabolic

Reactions among these elements
1. Dihydroxyacetone phosphate + NADH => Glycerol 3-phosphate + NAD; enzyme: Glycerol-3-phosphate dehydrogenase [NAD(+)], cytoplasmic (Gpd1)
2. Isotetracosanoyl-CoA + Glycerol 3-phosphate => Coenzyme A + LysoPA(i-24:0/0:0); enzyme: Glycerol-3-phosphate acyltransferase (Gpam)
3. LysoPA(i-24:0/0:0) + Anteisopentadecanoyl-CoA => Coenzyme A + PA(i-24:0/a-15:0); enzyme: 1-Acyl-sn-glycerol-3-phosphate acyltransferase (Agpat2)
4. PA(i-24:0/a-15:0) + Water => DG(i-24:0/a-15:0/0:0) + Phosphate; enzyme: Phosphatidate phosphatase (Lpin1)
5. DG(i-24:0/a-15:0/0:0) + Tridecanoyl-CoA => TG(i-24:0/a-15:0/13:0) + Coenzyme A; enzyme: Diacylglycerol O-acyltransferase

Proteins
Glycerol-3-phosphate dehydrogenase [NAD(+)], cytoplasmic (Gpd1, P13707)

Metabolites
Anteisopentadecanoyl-CoA; Coenzyme A; DG(i-24:0/a-15:0/0:0); Dihydroxyacetone phosphate; Glycerol 3-phosphate; Hydrogen Ion; Isotetracosanoyl-CoA; LysoPA(i-24:0/0:0); NAD; NADH; PA(i-24:0/a-15:0); Phosphate; TG(i-24:0/a-15:0/13:0); Tridecanoyl-CoA; Water

Description
A triglyceride (TG, triacylglycerol, TAG, or triacylglyceride) is an ester derived from glycerol and three fatty acids. Triglycerides are the main constituents of body fat in humans and other animals, as well as vegetable fat. They are also present in the blood to enable the bidirectional transference of adipose fat and blood glucose from the liver, and are a major component of human skin oils. (Wikipedia) De novo biosynthesis of triglycerides is also known as the phosphatidic acid pathway, and it is mainly associated with the liver and adipose tissue. All membrane-localized enzymes are coloured dark green in the image. First, dihydroxyacetone phosphate (or glycerone phosphate) from glycolysis is used by the cytosolic enzyme glycerol-3-phosphate dehydrogenase [NAD(+)] to synthesize sn-glycerol 3-phosphate. Second, the mitochondrial outer membrane enzyme glycerol-3-phosphate acyltransferase esterifies an acyl-group to the sn-1 position of sn-glycerol 3-phosphate to form 1-acyl-sn-glycerol 3-phosphate (lysophosphatidic acid or LPA). The next three steps are localized to the endoplasmic reticulum membrane. The enzyme 1-acyl-sn-glycerol-3-phosphate acyltransferase converts LPA into phosphatidic acid (1,2-diacyl-sn-glycerol 3-phosphate) by esterifying an acyl-group to the sn-2 position of the glycerol backbone. Next, magnesium-dependent phosphatidate phosphatase catalyzes the conversion of phosphatidic acid into diacylglycerol. Last, the enzyme diacylglycerol O-acyltransferase synthesizes triacylglycerol from diacylglycerol and a fatty acyl-CoA.

References
PMID 3027100, PMID 3755721, PMID 3015943, PMID 1721057, PMID 16682971, PMID 16141072, PMID 9299423, PMID 14656967, PMID 15367102, PMID 11792863, PMID 11138012, PMID 9789033

Pathway: De Novo Triacylglycerol Biosynthesis TG(i-24:0/a-15:0/13:0) (SMP0149728)